One subsystem of The Consensus Genome-Scale Metabolic Model of Yeast (hongzhonglu/digital_cell_course), a genome-scale metabolic model of Saccharomyces cerevisiae S288C: 11 reactions and 7 genes.

- chorismate + L-glutamine → 4-amino-4-deoxychorismate + L-glutamate in the cytoplasm. 4-amino-4-deoxychorismate synthase (EC 2.6.1.85), encoded by ABZ1 [YNR033W].
- 4-amino-4-deoxychorismate → 4-aminobenzoate + H+ + pyruvate in the cytoplasm. 4-aminobenzoate synthase (EC 4.1.3.38), encoded by ABZ2 [YMR289W].
- 7,8-dihydropteroate + ATP + L-glutamate → ADP + dihydrofolic acid + H+ + phosphate in the cytoplasm. dihydrofolate synthase (EC 6.3.2.12), encoded by FOL3 [YMR113W]. PMID 11731153. MetaNetX ID curated (PR #220)
- dihydrofolic acid + H+ + NADPH → NADP(+) + THF in the cytoplasm. dihydrofolate reductase (EC 1.5.1.3), encoded by DFR1 [YOR236W].
- 7,8-dihydroneopterin → 2-amino-6-(hydroxymethyl)-7,8-dihydropteridin-4-ol + glycolaldehyde in the mitochondrion. dihydroneopterin aldolase (EC 2.5.1.15, 2.7.6.3, 4.1.2.25), encoded by FOL1 [YNL256W].
- 2-amino-6-(hydroxymethyl)-7,8-dihydropteridin-4-ol + ATP → (2-amino-4-hydroxy-7,8-dihydropteridin-6-yl)methyl trihydrogen diphosphate + AMP + H+ in the mitochondrion. 2-amino-4-hydroxy-6-hydroxymethyldihydropteridine diphosphokinase (EC 2.5.1.15, 2.7.6.3, 4.1.2.25), encoded by FOL1 [YNL256W].
- (2-amino-4-hydroxy-7,8-dihydropteridin-6-yl)methyl trihydrogen diphosphate + 4-aminobenzoate → 7,8-dihydropteroate + diphosphate in the mitochondrion. dihydropteroate synthase (EC 2.5.1.15, 2.7.6.3, 4.1.2.25), encoded by FOL1 [YNL256W]. MetaNetX ID curated (PR #220)
- 2-amino-6-(hydroxymethyl)-7,8-dihydropteridin-4-ol + 4-aminobenzoate → 7,8-dihydropteroate + H2O in the mitochondrion. dihydropteroate synthase (EC 2.5.1.15, 2.7.6.3, 4.1.2.25), encoded by FOL1 [YNL256W]. MetaNetX ID curated (PR #220)
- GTP + H2O → 7,8-dihydroneopterin 3'-triphosphate + formate + H+ in the cytoplasm. GTP cyclohydrolase I (EC 3.5.4.16), encoded by FOL2 [YGR267C].
- 7,8-dihydroneopterin 3'-triphosphate + H2O → 7,8-dihydroneopterin 3'-phosphate + diphosphate + H+ in the cytoplasm. dihydroneopterin triphosphate pyrophosphatase, no gene assigned.
- 7,8-dihydroneopterin 3'-phosphate + H2O → 7,8-dihydroneopterin + phosphate in the cytoplasm. dihydroneopterin monophosphate dephosphorylase (EC 3.6.-.-), encoded by GET3 [YDL100C]. MetaNetX ID curated (PR #220)

Genes: FOL1, ABZ1, ABZ2, DFR1, FOL3, GET3, FOL2

Subsystem: Folate biosynthesis